One subsystem of Path2Models BMID000000140416, a genome-scale metabolic model of Methanocorpusculum labreanum (strain ATCC 43576 / DSM 4855 / Z): 65 reactions and 78 genes.
The model assigns no subsystems; reactions are grouped by the KEGG pathway of their KEGG reaction, so a group may be only a fragment of its pathway. Arrows are two-way because the pipeline did not curate directions.

- H(+) + AMP + 5-phosphoribosyl diphosphate ⇌ ATP + D-ribose 5-phosphate in the intracellular. ATP:D-ribose-5-phosphate diphosphotransferase (EC 2.7.6.1), encoded by MLAB_RS04065 [Mlab_0775].
- alpha-D-ribose 1-phosphate(2-) ⇌ D-ribose 5-phosphate in the intracellular. D-Ribose 1,5-phosphomutase (EC 5.4.2.2, 5.4.2.7), encoded by glmM [Mlab_0785].
- H2O + ADP-D-ribose ⇌ 2 H(+) + AMP + D-ribose 5-phosphate in the intracellular. ADP-ribose ribophosphohydrolase (EC 3.6.1.-, 3.6.1.13, 3.6.1.21, 3.6.1.53), encoded by MLAB_RS09335 [Mlab_0185].
- H2O + L-glutamine zwitterion + 5-phosphoribosyl diphosphate ⇌ diphosphate(3-) + 5-phosphonato-D-ribosylaminium(1-) + L-glutamate in the intracellular. 5-phosphoribosylamine:diphosphate phospho-alpha-D-ribosyltransferase (glutamate-amidating) (EC 2.4.2.14), encoded by purF [Mlab_0150] or purF [Mlab_0202] or MetaCyc_GH7C_205_MONOMER.
- H2O + 5'-xanthylate(2-) + ATP + L-glutamine zwitterion ⇌ 2 H(+) + diphosphate(3-) + GMP(3-) + AMP + L-glutamate in the intracellular. Xanthosine-5'-phosphate:L-glutamine amido-ligase (AMP-forming) (EC 6.3.4.1, 6.3.5.2), encoded by guaA [Mlab_1133] or MetaCyc_GH7C_1169_MONOMER.
- H2O + ATP + L-glutamine zwitterion + N(2)-formyl-N(1)-(5-phospho-D-ribosyl)glycinamide(2-) ⇌ H(+) + 2-(Formamido)-N1-(5-prime-phosphoribosyl)acetamidine + ADP + L-glutamate + phosphate in the intracellular. 5'-Phosphoribosylformylglycinamide:L-glutamine amido-ligase (ADP-forming) (EC 6.3.5.3), encoded by MLAB_RS01550 [Mlab_0300].
- H(+) + ATP + 2-(Formamido)-N1-(5-prime-phosphoribosyl)acetamidine ⇌ H(+) + 5-amino-1-(5-phosphonato-D-ribosyl)imidazol-3-ium + ADP + phosphate in the intracellular. 2-(Formamido)-N1-(5-phosphoribosyl)acetamidine cyclo-ligase (ADP-forming) (EC 6.3.3.1), encoded by purM [Mlab_0143] or MetaCyc_GH7C_1547_MONOMER or MetaCyc_GH7C_146_MONOMER.
- 2 H(+) + diphosphate(3-) + GMP(3-) + AMP ⇌ NH4(+) + 5'-xanthylate(2-) + ATP in the intracellular. Xanthosine-5'-phosphate:ammonia ligase (AMP-forming) (EC 6.3.4.1, 6.3.5.2), encoded by guaA [Mlab_1133].
- H(+) + adenine + H2O ⇌ NH4(+) + hypoxanthine in the intracellular. Adenine aminohydrolase (EC 3.5.4.2), encoded by MLAB_RS08465 [Mlab_1602] or MLAB_RS08470 [Mlab_1603] or MetaCyc_GH7C_1661_MONOMER or MetaCyc_GH7C_1662_MONOMER.
- hypoxanthine + 5-phosphoribosyl diphosphate ⇌ diphosphate(3-) + IMP(2-) in the intracellular. IMP:diphosphate phospho-D-ribosyltransferase (EC 2.4.2.8), encoded by MetaCyc_GH7C_222_MONOMER.
- H(+) + IMP(2-) + L-aspartate(1-) + GTP ⇌ 2 H(+) + GDP(2-) + N(6)-(1,2-dicarboxylatoethyl)-AMP(4-) + phosphate in the intracellular. IMP:L-aspartate ligase (GDP-forming) (EC 6.3.4.4), encoded by MLAB_RS00325 [Mlab_0064] or MetaCyc_GH7C_64_MONOMER.
- AMP + fumarate(2-) ⇌ N(6)-(1,2-dicarboxylatoethyl)-AMP(4-) in the intracellular. N6-(1,2-dicarboxyethyl)AMP AMP-lyase (fumarate-forming) (EC 4.3.2.2), encoded by purB [Mlab_1121] or MetaCyc_GH7C_1157_MONOMER.
- thioredoxin + GDP(2-) ⇌ thioredoxin disulfide + H2O + dGDP in the intracellular. 2'-Deoxyguanosine 5'-diphosphate:oxidized-thioredoxin 2'-oxidoreductase (EC 1.17.4.1), encoded by MLAB_RS01055 [Mlab_0204].
- H(+) + ATP + dGDP ⇌ dGTP(3-) + ADP in the intracellular. ATP:dGDP phosphotransferase (EC 2.7.4.6), encoded by ndk [Mlab_1500] or MetaCyc_GH7C_1556_MONOMER.
- diphosphate(3-) + DNA ⇌ dGTP(3-) + DNA in the intracellular. Deoxyguanosine 5'-triphosphate:DNA deoxynucleotidyltransferase (DNA-directed) (EC 2.7.7.7), encoded by MLAB_RS00020 [Mlab_0004] or MLAB_RS03240 [Mlab_0616] or MLAB_RS04895 [Mlab_0928] or priL [Mlab_1252] or MLAB_RS09000 [Mlab_1699].
- H2O + dGTP(3-) ⇌ H(+) + diphosphate(3-) + dGMP(2-) in the intracellular. 2'-Deoxyguanosine 5'-triphosphate diphosphohydrolase (EC 3.5.4.25, 3.6.1.-, 3.6.1.19, 3.6.1.23, 3.6.1.55, 3.6.1.56), encoded by MLAB_RS03430 [Mlab_0652].
- H2O + dGMP(2-) ⇌ 2'-deoxyguanosine + phosphate in the intracellular. 2'-Deoxyguanosine 5'-monophosphate phosphohydrolase (EC 3.1.3.2, 3.1.3.31, 3.1.3.5, 3.1.3.6, 3.6.1.11), encoded by surE [Mlab_0275].
- H(+) + dGMP(2-) + ADP ⇌ ATP + 2'-deoxyguanosine in the intracellular. ATP:deoxyguanosine 5'-phosphotransferase (EC 2.7.1.113, 2.7.1.74), encoded by surE [Mlab_0275].
- ATP ⇌ diphosphate(3-) + 3',5'-cyclic AMP(1-) in the intracellular. ATP diphosphate-lyase (cyclizing; 3',5'-cyclic-AMP-forming) (EC 4.6.1.1), encoded by cyaB [Mlab_1147].
- ATP + A 3'-phosphopolynucleotide ⇌ diphosphate(3-) + A 3'-phosphopolynucleotide in the intracellular. ATP:polynucleotide adenylyltransferase (EC 2.7.7.19, 2.7.7.48, 2.7.7.6), encoded by spt4 [Mlab_0657] or MLAB_RS03460 [Mlab_0658] or rpoA2 [Mlab_1160] or MLAB_RS06125 [Mlab_1161] or MLAB_RS06130 [Mlab_1162] or MLAB_RS06135 [Mlab_1163] or MLAB_RS06140 [Mlab_1164] or MLAB_RS06545 [Mlab_1239] or MLAB_RS09630 [Mlab_1240] or MLAB_RS06570 [Mlab_1244] or MLAB_RS06595 [Mlab_1248] or MLAB_RS08305 [Mlab_1569] or MLAB_RS07095 [Mlab_1857] or MLAB_RS02370 [Mlab_0448].
- A 3'-phosphopolynucleotide + GTP ⇌ diphosphate(3-) + A 3'-phosphopolynucleotide in the intracellular. GTP:RNA guanylyltransferase (DNA-directed) (EC 2.7.7.48, 2.7.7.6), encoded by spt4 [Mlab_0657] or MLAB_RS03460 [Mlab_0658] or rpoA2 [Mlab_1160] or MLAB_RS06125 [Mlab_1161] or MLAB_RS06130 [Mlab_1162] or MLAB_RS06135 [Mlab_1163] or MLAB_RS06140 [Mlab_1164] or MLAB_RS06545 [Mlab_1239] or MLAB_RS09630 [Mlab_1240] or MLAB_RS06570 [Mlab_1244] or MLAB_RS06595 [Mlab_1248] or MLAB_RS08305 [Mlab_1569] or MLAB_RS07095 [Mlab_1857] or MLAB_RS02370 [Mlab_0448].
- diphosphate(3-) + DNA ⇌ dATP + DNA in the intracellular. Deoxyadenosine 5'-triphosphate:DNA deoxynucleotidyltransferase (DNA-directed) (EC 2.7.7.7), encoded by MLAB_RS00020 [Mlab_0004] or MLAB_RS03240 [Mlab_0616] or MLAB_RS04895 [Mlab_0928] or priL [Mlab_1252] or MLAB_RS09000 [Mlab_1699].
- ATP + dADP ⇌ dATP + ADP in the intracellular. ATP:dADP phosphotransferase (EC 2.7.4.6), encoded by ndk [Mlab_1500] or MetaCyc_GH7C_1556_MONOMER.
- pyruvate + dATP ⇌ H(+) + dADP + phosphoenolpyruvate in the intracellular. dATP:pyruvate 2-O-phosphotransferase (EC 2.7.1.40), encoded by ndk [Mlab_1500].
- thioredoxin + ADP ⇌ thioredoxin disulfide + H2O + dADP in the intracellular. 2'-Deoxyadenosine 5'-diphosphate:oxidized-thioredoxin 2'-oxidoreductase (EC 1.17.4.1), encoded by MLAB_RS01055 [Mlab_0204].
- dADP + ADP ⇌ ATP + dAMP in the intracellular. ATP:dAMP phosphotransferase (EC 2.7.4.11, 2.7.4.3), encoded by MLAB_RS00555 [Mlab_0105].
- H2O + dAMP ⇌ 2'-deoxyadenosine + phosphate in the intracellular. 2'-Deoxyadenosine 5'-monophosphate phosphohydrolase (EC 3.1.3.5), encoded by surE [Mlab_0275].
- H(+) + dAMP + ADP ⇌ ATP + 2'-deoxyadenosine in the intracellular. ATP:deoxyadenosine 5'-phosphotransferase (EC 2.7.1.74, 2.7.1.76), encoded by surE [Mlab_0275].
- pyruvate + ATP ⇌ H(+) + ADP + phosphoenolpyruvate in the intracellular. ATP:pyruvate 2-O-phosphotransferase (EC 2.7.1.40), encoded by ndk [Mlab_1500] or ppsA [Mlab_1544].
- H(+) + pyruvate + GTP ⇌ H(+) + GDP(2-) + phosphoenolpyruvate in the intracellular. GTP:pyruvate 2-O-phosphotransferase (EC 2.7.1.40), encoded by ndk [Mlab_1500].
- H(+) + GTP + ADP ⇌ ATP + GDP(2-) in the intracellular. ATP:GDP phosphotransferase (EC 2.7.4.6, 2.7.4.8), encoded by ndk [Mlab_1500].
- H(+) + H2O + GTP ⇌ H(+) + GDP(2-) + phosphate in the intracellular. GTP phosphohydrolase (EC 3.6.1.15, 3.6.1.3, 3.6.1.5, 3.6.5.-, 3.6.5.1, 3.6.5.2, 3.6.5.3, 3.6.5.4, 3.6.5.5, 3.6.5.6, 3.6.5.n1), encoded by MetaCyc_GH7C_1497_MONOMER or MetaCyc_GH7C_1655_MONOMER.
- pyruvate + dGTP(3-) ⇌ H(+) + dGDP + phosphoenolpyruvate in the intracellular. dGTP:pyruvate 2-O-phosphotransferase (EC 2.7.1.40), encoded by ndk [Mlab_1500].
- adenine + 5-phosphoribosyl diphosphate ⇌ diphosphate(3-) + AMP in the intracellular. AMP:diphosphate phospho-D-ribosyltransferase (EC 2.4.2.7, 2.4.2.8), encoded by hpt [Mlab_0219] or MetaCyc_GH7C_222_MONOMER.
- H2O + ITP(3-) ⇌ H(+) + diphosphate(3-) + IMP(2-) in the intracellular. Inosine 5'-triphosphate pyrophosphohydrolase (EC 3.6.1.-, 3.6.1.19, 3.6.1.8), encoded by MLAB_RS03430 [Mlab_0652].
- inosine + phosphate ⇌ IMP(2-) + H2O in the intracellular. Inosine 5'-monophosphate phosphohydrolase (EC 3.1.3.1, 3.1.3.31, 3.1.3.5), encoded by surE [Mlab_0275] or MetaCyc_GH7C_278_MONOMER.
- H(+) + NADH(2-) + 5'-xanthylate(2-) ⇌ IMP(2-) + H2O + NAD(+) in the intracellular. IMP:NAD+ oxidoreductase (EC 1.1.1.205), encoded by guaB [Mlab_1382] or MetaCyc_GH7C_1436_MONOMER.
- IMP(2-) + H2O ⇌ 5-formamido-1-(5-phospho-D-ribosyl)imidazole-4-carboxamide(2-) in the intracellular. IMP 1,2-hydrolase (decyclizing) (EC 2.1.2.3, 3.5.4.10), encoded by purH [Mlab_0941].
- 10-formyltetrahydrofolate(2-) + 5-amino-1-(5-phospho-D-ribosyl)imidazole-4-carboxamide(2-) ⇌ 5-formamido-1-(5-phospho-D-ribosyl)imidazole-4-carboxamide(2-) + (6S)-5,6,7,8-tetrahydrofolate in the intracellular. 10-Formyltetrahydrofolate:5'-phosphoribosyl-5-amino-4-imidazolecarboxamide formyltransferase (EC 2.1.2.3), encoded by purH [Mlab_0941] or MLAB_RS05320 [Mlab_1009] or purN [Mlab_1486] or MetaCyc_GH7C_968_MONOMER.
- ATP + 5-amino-1-(5-phospho-D-ribosyl)imidazole-4-carboxamide(2-) + formate ⇌ 5-formamido-1-(5-phospho-D-ribosyl)imidazole-4-carboxamide(2-) + ADP + phosphate in the intracellular. 5-formaminoimidazole-4-carboxamide-1-beta-D-ribofuranosyl 5'-monophosphate synthetase (EC 6.3.4.-), encoded by purH [Mlab_0941].
- H(+) + N(2)-formyl-N(1)-(5-phospho-D-ribosyl)glycinamide(2-) + (6S)-5,6,7,8-tetrahydrofolate ⇌ 10-formyltetrahydrofolate(2-) + N(1)-(5-phospho-D-ribosyl)glycinamide(1-) in the intracellular. 10-Formyltetrahydrofolate:5'-phosphoribosylglycinamide formyltransferase (EC 2.1.2.2), encoded by purN [Mlab_1486] or purH [Mlab_0941] or MLAB_RS05320 [Mlab_1009] or MetaCyc_GH7C_1542_MONOMER.
- H(+) + N(1)-(5-phospho-D-ribosyl)glycinamide(1-) + ADP + phosphate ⇌ glycine + ATP + 5-phosphonato-D-ribosylaminium(1-) in the intracellular. 5-Phospho-D-ribosylamine:glycine ligase (ADP-forming) (EC 6.3.4.13), encoded by purD [Mlab_0316] or MetaCyc_GH7C_321_MONOMER.
- H(+) + IMP(2-) + ADP ⇌ ATP + inosine in the intracellular. ATP:inosine 5'-phosphotransferase (EC 2.7.1.73), encoded by MetaCyc_GH7C_959_MONOMER.
- H2O + GTP ⇌ H(+) + diphosphate(3-) + GMP(3-) in the intracellular. GTP diphosphohydrolase (diphosphate-forming) (EC 3.5.4.25, 3.6.1.19, 3.6.1.55, 3.6.1.8, 3.6.1.9), encoded by MLAB_RS03430 [Mlab_0652].
- guanosine + phosphate ⇌ GMP(3-) + H2O in the intracellular. Guanosine 5'-monophosphate phosphohydrolase (EC 3.1.3.1, 3.1.3.2, 3.1.3.25, 3.1.3.31, 3.1.3.5, 3.1.3.6, 3.6.1.11), encoded by surE [Mlab_0275] or MetaCyc_GH7C_278_MONOMER.
- guanine + 5-phosphoribosyl diphosphate ⇌ diphosphate(3-) + GMP(3-) in the intracellular. GMP:diphosphate 5-phospho-alpha-D-ribosyltransferase (EC 2.4.2.22, 2.4.2.7, 2.4.2.8), encoded by hpt [Mlab_0219].
- H(+) + GMP(3-) + ADP ⇌ ATP + guanosine in the intracellular. ATP:guanosine 5'-phosphotransferase (EC 2.7.1.73), encoded by MetaCyc_GH7C_959_MONOMER.
- H(+) + diphosphate(3-) + 5'-xanthylate(2-) ⇌ XTP(3-) + H2O in the intracellular. XTP pyrophosphohydrolase (EC 3.6.1.-, 3.6.1.19), encoded by MLAB_RS03430 [Mlab_0652].
- dITP + H2O ⇌ H(+) + diphosphate(3-) + dIMP in the intracellular. 2'-Deoxyinosine-5'-triphosphate pyrophosphohydrolase (EC 3.6.1.-, 3.6.1.19), encoded by MLAB_RS03430 [Mlab_0652].
- diphosphate(3-) + 3',5'-cyclic GMP(1-) ⇌ GTP in the intracellular. GTP diphosphate-lyase (cyclizing; 3',5'-cyclic-GMP-forming) (EC 4.6.1.1, 4.6.1.2), encoded by cyaB [Mlab_1147].
- 5-phosphoribosyl diphosphate + 5-amino-4-imidazolecarboxyamide ⇌ diphosphate(3-) + 5-amino-1-(5-phospho-D-ribosyl)imidazole-4-carboxamide(2-) in the intracellular. 1-(5'-Phosphoribosyl)-5-amino-4-imidazolecarboxamide:pyrophosphate phosphoribosyltransferase (EC 2.4.2.7), encoded by hpt [Mlab_0219].
- (2S)-2-[5-amino-1-(5-O-phosphonato-beta-D-ribosyl)imidazole-4-carboxamido]succinate ⇌ 5-amino-1-(5-phospho-D-ribosyl)imidazole-4-carboxamide(2-) + fumarate(2-) in the intracellular. 1-(5'-Phosphoribosyl)-5-amino-4-(N-succinocarboxamide)-imidazole AMP-lyase (EC 4.3.2.2), encoded by purB [Mlab_1121] or MetaCyc_GH7C_1157_MONOMER.
- 2 H(+) + carbamoyl phosphate(2-) + ADP ⇌ CO(2) + NH4(+) + ATP in the intracellular. ATP:carbamate phosphotransferase (EC 2.7.2.2), no gene assigned.
- H2O + 5'-xanthylate(2-) ⇌ xanthosine + phosphate in the intracellular. Xanthosine 5'-phosphate phosphohydrolase (EC 3.1.3.5), encoded by surE [Mlab_0275] or MetaCyc_GH7C_278_MONOMER.
- H(+) + (2S)-2-[5-amino-1-(5-O-phosphonato-beta-D-ribosyl)imidazole-4-carboxamido]succinate + ADP + phosphate ⇌ ATP + L-aspartate(1-) + 5-amino-1-(5-phosphonato-D-ribosyl)imidazole-4-carboxylate in the intracellular. 1-(5-Phosphoribosyl)-5-amino-4-carboxyimidazole:L-aspartate ligase (ADP-forming) (EC 6.3.2.6), encoded by MLAB_RS03550 [Mlab_0676] or MetaCyc_GH7C_697_MONOMER.
- 5-amino-1-(5-phosphonato-D-ribosyl)imidazole-4-carboxylate ⇌ 5-carboxylatoamino-1-(5-O-phosphonato-D-ribosyl)imidazole(3-) in the intracellular. 5-carboxyamino-1-(5-phospho-D-ribosyl)imidazole carboxymutase (EC 5.4.99.18), encoded by MLAB_RS01080 [Mlab_0209].
- ATP + ADP ⇌ ATP + ADP in the intracellular. ATP:ADP phosphatransferase (EC 2.4.2.12, 2.7.4.6, 3.6.4.10), encoded by ndk [Mlab_1500].
- AMP + ATP ⇌ 2 ADP in the intracellular. ATP:AMP phosphotransferase (EC 2.7.4.3), encoded by MLAB_RS00555 [Mlab_0105] or MetaCyc_GH7C_107_MONOMER.
- H(+) + ATP + IDP ⇌ ITP(3-) + ADP in the intracellular. ATP:IDP phosphotransferase (EC 2.7.4.6), encoded by ndk [Mlab_1500].
- 2 H(+) + guanosine 3',5'-bis(diphosphate) + phosphate ⇌ H(+) + guanosine 3'-diphosphate 5'-triphosphate + H2O in the intracellular. guanosine 3'-diphosphate 5'-triphosphate 5'-phosphohydrolase (EC 3.6.1.11, 3.6.1.40), encoded by MLAB_RS02075 [Mlab_0394].
- dIDP + ATP ⇌ dITP + ADP in the intracellular. ATP:dIDP phosphotransferase (EC 2.7.4.6), encoded by ndk [Mlab_1500].
- H2O + ATP ⇌ H(+) + ADP + phosphate in the intracellular. ATP phosphohydrolase (EC 3.6.3.6), encoded by MLAB_RS06425 [Mlab_1216] or MLAB_RS06430 [Mlab_1217] or MLAB_RS06435 [Mlab_1218] or MLAB_RS06440 [Mlab_1219] or MLAB_RS06445 [Mlab_1220] or MLAB_RS06450 [Mlab_1221] or MLAB_RS06455 [Mlab_1222] or MLAB_RS06460 [Mlab_1223] or MLAB_RS06465 [Mlab_1224] or MetaCyc_GH7C_1461_MONOMER or MetaCyc_GH7C_1780_MONOMER or MetaCyc_GH7C_1227_MONOMER.
- H(+) + AMP + ADP ⇌ adenosine + ATP in the intracellular. ATP:adenosine 5'-phosphotransferase (EC 2.7.1.20, 2.7.1.74), encoded by surE [Mlab_0275].
- adenosine + phosphate ⇌ AMP + H2O in the intracellular. Adenosine 5'-monophosphate phosphohydrolase (EC 3.1.3.1, 3.1.3.2, 3.1.3.31, 3.1.3.5, 3.1.3.6, 3.6.1.11, 3.6.1.5, 3.6.1.9), encoded by surE [Mlab_0275] or MetaCyc_GH7C_278_MONOMER.
- adenosine + phosphate ⇌ adenine + alpha-D-ribose 1-phosphate(2-) in the intracellular. Adenosine:phosphate alpha-D-ribosyltransferase (EC 2.4.2.1, 2.4.2.28), no gene assigned.

Genes: MLAB_RS04065, glmM, MLAB_RS01055, purF, MetaCyc_GH7C_205_MONOMER, purD, MetaCyc_GH7C_321_MONOMER, purN, purH, MLAB_RS05320, MetaCyc_GH7C_1542_MONOMER, purM, MetaCyc_GH7C_1547_MONOMER, MetaCyc_GH7C_146_MONOMER, MetaCyc_GH7C_968_MONOMER, purB, MetaCyc_GH7C_1157_MONOMER, MLAB_RS03550, MetaCyc_GH7C_697_MONOMER, cyaB, spt4, MLAB_RS03460, rpoA2, MLAB_RS06125, MLAB_RS06130, MLAB_RS06135, MLAB_RS06140, MLAB_RS06545, MLAB_RS09630, MLAB_RS06570, MLAB_RS06595, MLAB_RS08305, MLAB_RS07095, MLAB_RS02370, MLAB_RS00020, MLAB_RS03240, MLAB_RS04895, priL, MLAB_RS09000, ndk, MetaCyc_GH7C_1556_MONOMER, MLAB_RS00555, MetaCyc_GH7C_107_MONOMER, MLAB_RS00325, MetaCyc_GH7C_64_MONOMER, surE, MetaCyc_GH7C_278_MONOMER, hpt, MetaCyc_GH7C_222_MONOMER, MLAB_RS08465, MLAB_RS08470, MetaCyc_GH7C_1661_MONOMER, MetaCyc_GH7C_1662_MONOMER, guaB, MetaCyc_GH7C_1436_MONOMER, guaA, MetaCyc_GH7C_1169_MONOMER, MLAB_RS02075, MLAB_RS01550, MLAB_RS03430, MLAB_RS09335, MLAB_RS01080, MLAB_RS06425, MLAB_RS06430, MLAB_RS06435, MLAB_RS06440, MLAB_RS06445, MLAB_RS06450, MLAB_RS06455, MLAB_RS06460, MLAB_RS06465, MetaCyc_GH7C_1461_MONOMER, MetaCyc_GH7C_1780_MONOMER, MetaCyc_GH7C_1227_MONOMER, ppsA, MetaCyc_GH7C_1497_MONOMER, MetaCyc_GH7C_1655_MONOMER, MetaCyc_GH7C_959_MONOMER

Subsystem: Purine metabolism